lane122s000721_shovill (franciscozorrilla/soil_auxo), a genome-scale metabolic model of an organism or community that the file does not name: subsystems with one or two reactions
The model file names no subsystems; reactions are grouped by the subsystem or pathway that their identifiers have in BiGG, VMH, KEGG or MetaCyc, so a group may be only a fragment of its pathway.

Ubiquinone and other terpenoid-quinone biosynthesis
- 2-Oxoglutarate + H+ + Isochorismate <-> 2-Succinyl-6-hydroxy-2,4-cyclohexadiene-1-carboxylate + CO2 + Pyruvate in the cytosol. 2 succinyl 6 hydroxy 2 4 cyclohexadiene 1 carboxylate synthase (EC 2.2.1.9, 2.5.1.64, 4.1.1.71, 4.1.3.-, 4.2.99.20), encoded by contig00001_12.

PHAs Metabolism
- (R)-3-Hydroxyoctanoyl-[acyl-carrier protein] + CoA <-> Acyl carrier protein + (R)-Hydroxyoctanoyl-CoA in the cytosol. 3 Hydroxyacyl ACPCoA Transacylase, no gene assigned.
- (R)-Hydroxyoctanoyl-CoA <-> H2O + Trans-Oct-2-enoyl-CoA in the cytosol. 3 hydroxyacyl Coa dehydratase   3R  3 hydroxyoctanoyl CoA, no gene assigned.

Urea cycle and metabolism of amino groups
- 4-Aminobutanal + H2O + NADP+ <-> 4-Aminobutanoate + 2 H+ + NADPH in the cytosol. 4-Aminobutyraldehyde:NAD+ oxidoreductase (EC 1.2.1.3), no gene assigned.

Carbohydrate Metabolism
- (S)-2-Acetolactate + H+ -> R Acetoin + CO2 in the cytosol. Acetolactate decarboxylase (EC 4.1.1.5), encoded by contig00055_10.

Alternate Carbon, Butanediol Metabolism
- R Acetoin + CoA + NAD+ -> Acetaldehyde + Acetyl-CoA + H+ + NADH in the cytosol. Acetoin dehydrogenase, encoded by (contig00112_4 and contig00112_5 and contig00112_6) or (contig00056_6 and contig00056_7 and contig00056_8 and contig00056_9).

Pyruvate Met
- Acetyl phosphate + H2O -> Acetate + H+ + Phosphate in the cytosol. Acylphosphatase (2) (EC 3.6.1.7), encoded by contig00034_9.

Nucleotides
- ADPglucose + H2O -> AMP + D-Glucose 1-phosphate + 2 H+ in the cytosol. ADPglucose diphosphatase (EC 3.6.1.13, 3.6.1.21, 3.6.1.9), no gene assigned.
- ATP + H+ + Sulfate -> Adenosine 5'-phosphosulfate + Diphosphate in the cytosol. Sulfate adenylyltransferase (EC 2.7.7.4), encoded by contig00049_3.

Purine metabolism (De novo)
- 5-amino-1-(5-phospho-D-ribosyl)imidazole + ATP + CO2 + H2O -> 5-amino-1-(5-phospho-D-ribosyl)imidazole-4-carboxylate + ADP + 2 H+ + Phosphate in the cytosol. Phosphoribosylaminoimidazole carboxylase  ATP dependent, encoded by contig00010_16 and contig00010_17.

Redox Metabolism
- Formaldehyde + H2O + NAD+ -> Formate + 2 H+ + NADH in the cytosol. Aldehyde dehydrogenase  formaldehyde  NAD (EC 1.2.1.46), encoded by contig00147_4 or contig00160_3 or contig00189_6 or contig00325_2.

Lysine degradation
- H2O + (S)-Methylmalonate semialdehyde + NAD+ <-> 2 H+ + Methylmalonate + NADH in the cytosol. ALDH_1, no gene assigned.

Sulfur metabolism
- Adenosine 5'-phosphosulfate + Reduced thioredoxin -> AMP + 2 H+ + Sulfite + Oxidized thioredoxin in the cytosol. Adenosine 5'-phosphosulfate reductase; (EC 1.8.4.10), encoded by contig00049_1.
- Oxidized glutathione + Hydrogen sulfide + Sulfite -> 2 Reduced glutathione + Thiosulfate in the cytosol. Thiosulfate Reductase (EC 2.8.1.3), no gene assigned.

ATP-driven transport
- L-Arginine [extracellular space] + ATP [cytosol] + H2O [cytosol] -> ADP [cytosol] + L-Arginine [cytosol] + H+ [cytosol] + Phosphate [cytosol]. L-arginine transport via ABC system (EC 3.6.3.21), encoded by contig00090_10 and contig00723_1 and contig00723_2.
- ATP [cytosol] + H2O [cytosol] + L-Threonine [extracellular space] -> ADP [cytosol] + H+ [cytosol] + Phosphate [cytosol] + L-Threonine [cytosol]. L-threonine transport via ABC system, encoded by contig00202_1.

arsenate detoxification II
- Arsenate + Reduced thioredoxin + 2 H+ -> Arsenite + H2O + Oxidized thioredoxin in the cytosol. Arsenate reductase (thioredoxin) (EC 1.20.4.1, 1.20.4.4), encoded by contig01318_1.

ROS Detoxification
- 2 Hydrogen peroxide -> 2 H2O + O2 in the cytosol. Catalase (EC 1.11.1.21, 1.11.1.6), encoded by contig00004_13 or contig00018_14 or contig00651_2.
- 2 H+ + 2 Superoxide anion -> Hydrogen peroxide + O2 in the cytosol. Superoxide dismutase (EC 1.15.1.1), encoded by contig00232_3 or (contig00147_2 and contig00190_1).

Other function
- Choline + FAD -> Betaine aldehyde + FADH2 in the cytosol. Choline dehydrogenase  FAD dependent (EC 1.1.99.1), encoded by contig00287_3.

Sulfite metabolism
- Hydrogen cyanide + Thiosulfate -> H+ + Sulfite + Thiocyanate in the cytosol. Cyanide sulfurtransferase (EC 2.8.1.1), encoded by contig00209_5.
- Mercaptopyruvate + Sulfite -> Pyruvate + Thiosulfate in the cytosol. 3-Mercaptopyruvate:Cyanide Sulfurtransferase, no gene assigned.

Other Amino Acid Metabolism
- D-Alanine + H2O + O2 -> Hydrogen peroxide + Ammonium + Pyruvate in the cytosol. D amino acid oxidase (EC 1.4.3.19, 1.4.3.3), encoded by contig00043_9.

Polyprenyl Metabolism
- Farnesyl diphosphate + 7 Isopentenyl diphosphate -> (E,E,E,E,E,E,E,Z,Z) Decaprenyl diphosphate + 7 Diphosphate in the cytosol. DCPDPS, no gene assigned.
- (E,E,E,E,E,E,E,Z,Z) Decaprenyl diphosphate + Isopentenyl diphosphate + H+ -> Diphosphate + Undecaprenyl diphosphate in the cytosol. UDPDPS2, no gene assigned.

Secondary transporters
- 2-Dehydro-3-deoxy-D-gluconate [extracellular space] + H+ [extracellular space] -> 2-Dehydro-3-deoxy-D-gluconate [cytosol] + H+ [cytosol]. 2-dehydro-3-deoxy-D-gluconate transport via proton symport, reversible, encoded by contig00370_2.
- H+ [extracellular space] + D-Sorbitol [extracellular space] -> H+ [cytosol] + D-Sorbitol [cytosol]. D sorbitol transport in via proton symport, encoded by contig00778_1.

One carbon pool by folate
- 7,8-Dihydrofolate + H+ + NADH -> NAD+ + 5,6,7,8-Tetrahydrofolate in the cytosol. Dihydrofolate reductase (NAD+) (EC 1.5.1.3), no gene assigned.
- S Aminomethyldihydrolipoylprotein CH6NS2X + 5,6,7,8-Tetrahydrofolate -> Dihydrolipolprotein H2S2X + 5,10-Methylenetetrahydrofolate + Ammonium in the cytosol. Glycine cleavage complex (EC 2.1.2.10), encoded by contig00209_1.

Folate biosynthesis
- Dihydroneopterin -> 2 Amino 4 hydroxy 6 hydroxymethyl 7 8 dihydropteridine + Glycolaldehyde in the cytosol. Dihydroneopterin aldolase, encoded by contig00074_6.

Riboflavin metabolism
- GTP + 3 H2O -> 2 5 Diamino 6 hydroxy 4 5 phosphoribosylamino pyrimidine + Formate + 2 H+ + Diphosphate in the cytosol. GTP cyclohydrolase II, encoded by contig00214_4.
- 2 5 Diamino 6 hydroxy 4 5 phosphoribosylamino pyrimidine + H2O + H+ -> 5-Amino-6-(5'-phosphoribosylamino)uracil + Ammonium in the cytosol. Diaminohydroxyphosphoribosylaminopyrimidine deaminase, encoded by contig00214_6.

Alternate Carbon and Nitrogen source, D Amino acids Metabolism
- L-Methionine <-> D-Methionine in the cytosol. Methionine racemase, no gene assigned.

Alternate Carbon, Ascorbate and Aldarate Metabolism
- 2 5 Dioxopentanoate + H2O + NADP+ <-> 2-Oxoglutarate + 2 H+ + NADPH in the cytosol. Ketoglutarate semialdehyde dehydrogenase, no gene assigned.

Fructose and mannose metabolism
- D-Fructose 1-phosphate <-> Dihydroxyacetone phosphate + D-Glyceraldehyde in the cytosol. D Fructose 1 phosphate D glyceraldehyde 3 phosphate lyase (EC 4.1.2.13), encoded by contig00013_7 or contig00453_2.
- NAD+ + D-Sorbitol -> D-Fructose + H+ + NADH in the cytosol. D sorbitol dehydrogenase  D fructose producing (EC 1.1.1.14, 1.1.1.15), encoded by contig00274_3.

Methane metabolism
- Formate + NAD+ -> CO2 + NADH in the cytosol. Formate dehydrogenase (EC 1.2.1.2), encoded by (contig00176_4 and contig00248_2) or (contig00183_1 and contig00248_2) or (contig00248_2 and contig00828_1).

Iron uptake and metabolism
- Iron (Fe3+) + Pyoverdine P putida specific <-> Ferrypyoverdine P putida KT2440 specific in the extracellular space. Ferripyoverdine complex formation  P putida KT2440 specific, spontaneous (no gene).

Galactose metabolism
- Alpha-D-Galactose 1-phosphate + H+ + UTP <-> Diphosphate + UDPgalactose in the cytosol. Galactose 1 phosphate uridylyltransferase (EC 2.7.7.10, 2.7.7.64), encoded by contig00251_2.

Putative Transporters
- D-Glucarate [extracellular space] + H+ [extracellular space] -> D-Glucarate [cytosol] + H+ [cytosol]. D-glucarate transport via proton symport, reversible, encoded by contig00003_21.

Alternate Carbon and Nitrogen source, Dipeptide Metabolism
- Glycylglycine + H2O -> 2 Glycine in the cytosol. Hydrolysis of glycylycine for uptake, no gene assigned.

Calvin cycle/Pentose phosphate pathway
- (R)-S-Lactoylglutathione <-> Reduced glutathione + Methylglyoxal in the cytosol. Glyoxalase I; Ni-dependent (EC 4.4.1.5), encoded by contig00205_2.

Glutathione metabolism
- 2 Reduced glutathione + Hydrogen peroxide -> Oxidized glutathione + 2 H2O in the extracellular space. Glutathione peroxidase (EC 1.11.1.9), encoded by contig00474_3.

Phenylacetyl-CoA pathway
- (3S)-3-Hydroxyadipyl-CoA -> Hydrogen + 3-Oxoadipyl-CoA in the cytosol. 3-hydroxyadipyl-CoA dehydrogenase, encoded by contig00072_8.

Tyrosine metabolism
- 2-Hydroxyhepta-2-4-dienedioate <-> 2-Oxohept-3-ene-1,7-dioate in the cytosol. 2-hydroxyhepta-2,4-diene-1,7-dioate isomerase, encoded by contig00156_2.
- 2-Oxohept-3-ene-1,7-dioate + H2O -> 2,4-Dihydroxyhept-2-enedioate in the cytosol. 2-oxo-hept-3-ene-1,7-dioate hydratase (EC 4.2.1.-), no gene assigned.

Cholesterol metabolism
- Acetoacetyl-CoA + Acetyl-CoA + H2O -> CoA + H+ + Hydroxymethylglutaryl CoA in the cytosol. Hydroxymethylglutaryl CoA synthase (EC 2.3.3.10), encoded by contig00142_3.

Terpenoid backbone biosynthesis
- Hydroxymethylglutaryl CoA -> Acetoacetate + Acetyl-CoA in the cytosol. Hydroxymethylglutaryl-CoA lyase (EC 4.1.3.4), encoded by contig00007_10.

Aromatic Compound degradation
- (Hydroxymethylphenyl)succinyl-CoA + NAD+ <-> H+ + NADH + O-Succinylbenzoyl-CoA in the cytosol. 2-[hydroxy(phenyl)methyl]-succinyl-CoA dehydrogenase, encoded by contig00926_1.

ICIT transport
- H+ [extracellular space] + Isocitrate [extracellular space] -> H+ [cytosol] + Isocitrate [cytosol]. Isocitrate transport inout via proton symport, encoded by contig00034_6.

Fatty acid elongation
- Acetyl-CoA + 20 H+ + 7 Malonyl CoA + 14 NADPH -> 7 CO2 + 8 CoA + 6 H2O + Hexadecanoate (n-C16:0) + 14 NADP+ in the cytosol. B-ketoacyl synthetase (palmitate, n-C16:0) (EC 2.3.1.41, 2.3.1.85), encoded by (contig00016_17 and contig00185_2 and contig00365_5 and contig00659_2 and contig00864_1) or (contig00185_2 and contig00306_3 and contig00334_2 and contig00461_1 and contig00659_2 and contig00864_1).

Channel-type facilitator
- H+ [extracellular space] + Potassium [cytosol] -> H+ [cytosol] + Potassium [extracellular space]. Potassium transport out via proton antiport, encoded by contig00241_1 or contig00241_2 or contig00241_3 or contig00241_5 or contig00241_6 or contig00263_3.

Inositol Metabolism
- CoA + Malonate semialdehyde + NAD+ -> Acetyl-CoA + CO2 + NADH in the cytosol. Methylmalonate-semialdehyde dehydrogenase (malonic semialdehyde) (EC 1.2.1.18, 1.2.1.27), encoded by contig00013_16.

Nicotinate and nicotinamide metabolism
- H+ + Nicotinate + 5-Phospho-alpha-D-ribose 1-diphosphate <-> Nicotinate D-ribonucleotide + Diphosphate in the cytosol. NAPRTase (rev) (EC 2.4.2.11), encoded by contig00152_6.

Transport, ABC system
- N-Carbamoylputrescine [periplasm] + ATP [cytosol] + H2O [cytosol] -> N-Carbamoylputrescine [cytosol] + ADP [cytosol] + H+ [cytosol] + Phosphate [cytosol]. Carbamoylputrescine transport via ABC system  periplasm, no gene assigned.

Biomass and maintenance functions
- ATP + H2O -> ADP + H+ + Phosphate in the cytosol. Nucleoside-triphosphatase (ATP) (EC 3.6.1.15, 3.6.1.3, 3.6.1.5, 3.6.1.8, 3.6.3.1, 3.6.3.10, 3.6.3.11, 3.6.3.12, 3.6.3.14, 3.6.3.15, 3.6.3.16, 3.6.3.17, 3.6.3.18, 3.6.3.19, 3.6.3.2, 3.6.3.20, 3.6.3.21, 3.6.3.22, 3.6.3.23, 3.6.3.24, 3.6.3.25, 3.6.3.26, 3.6.3.27, 3.6.3.28, 3.6.3.29, 3.6.3.3, 3.6.3.30, 3.6.3.31, 3.6.3.32, 3.6.3.33, 3.6.3.34, 3.6.3.35, 3.6.3.36, 3.6.3.37, 3.6.3.38, 3.6.3.39, 3.6.3.4, 3.6.3.40, 3.6.3.41, 3.6.3.42, 3.6.3.43, 3.6.3.44, 3.6.3.46, 3.6.3.47, 3.6.3.48, 3.6.3.49, 3.6.3.5, 3.6.3.50, 3.6.3.51, 3.6.3.52, 3.6.3.53, 3.6.3.54, 3.6.3.6, 3.6.3.7, 3.6.3.8, 3.6.3.9, 3.6.4.1, 3.6.4.10, 3.6.4.11, 3.6.4.12, 3.6.4.13, 3.6.4.2, 3.6.4.3, 3.6.4.4, 3.6.4.5, 3.6.4.6, 3.6.4.7, 3.6.4.8, 3.6.4.9), encoded by contig00501_1 or contig00587_3.
- ATP + H2O -> ADP + H+ + Phosphate in the cytosol. ATP maintenance requirement (EC 3.6.1.15, 3.6.1.3, 3.6.1.5), no gene assigned.

Nitrite metabolism
- Nitrate + Reduced thioredoxin -> H2O + Nitrite + Oxidized thioredoxin in the cytosol. NTRARz, encoded by contig00191_6.

Aromatic Acid Breakdown
- 5-Carboxy-2-oxohept-3-enedioate + H+ -> 2-Hydroxyhepta-2-4-dienedioate + CO2 in the cytosol. OPET decarboxylase, encoded by contig00156_2.

Photorespiration/Glyoxylate Degredation
- H+ + Oxalate -> CO2 + Formate in the cytosol. Oxalate decarboxylase (EC 4.1.1.2), encoded by contig00053_4 or contig00763_1.

TCA cycle
- ATP + Bicarbonate + Pyruvate -> ADP + H+ + Oxaloacetate + Phosphate in the cytosol. Pyruvate carboxylase (EC 6.4.1.1), encoded by contig00007_8 or contig00007_9 or contig00210_1.

NAD Metabolism
- Phosphate + N Ribosylnicotinamide <-> H+ + Nicotinamide + Alpha-D-Ribose 1-phosphate in the cytosol. Purine nucleoside phosphorylase (EC 2.4.2.1), encoded by contig00017_6 or contig00444_2.

Vitamins and Cofactor Biosynthesis
- D-4'-Phosphopantothenate + CTP + L-Cysteine -> N-((R)-4-Phosphopantothenoyl)-L-cysteine + CDP + H+ + Phosphate in the cytosol. Phosphopantothenate-cysteine ligase (EC 6.3.2.5), encoded by contig00040_8.

Translation
- Alpha-D-Ribose 5-phosphate + Uracil -> H2O + Pseudouridine 5 phosphate in the cytosol. Pseudouridylate synthase, encoded by contig00103_7.

Raffinose Metabolism
- H2O + Raffinose -> D-Fructose + Melibiose in the cytosol. Raffinose hydrolyzing enzyme (EC 3.2.1.26), encoded by contig00163_1 or contig00258_3.

Cofactor and Prosthetic Group Metabolism
- Hydrogen peroxide + Reduced thioredoxin -> 2 H2O + Oxidized thioredoxin in the cytosol. Hydrogen peroxide reductase (thioredoxin) (EC 1.11.1.15, 1.11.1.16), encoded by contig00146_5 or contig00819_2 or (contig00146_5 and contig01362_1) or (contig00294_1 and contig00819_2).

Thiamine metabolism
- H2O + Thiamin -> 4-Amino-5-hydroxymethyl-2-methylpyrimidine + 4-Methyl-5-(2-hydroxyethyl)-thiazole + H+ in the cytosol. Thiaminase (EC 3.5.99.2), encoded by contig00043_7.

Tryptophan metabolism
- 2-Oxoglutarate + L-Tryptophan <-> L-Glutamate + Indolepyruvate in the cytosol. Tryptophan transaminase (EC 2.6.1.27), encoded by contig00009_8 or contig00718_1.

Aminosugar metabolism
- H2O + UDP-N-acetyl-D-glucosamine <-> N-Acetyl-D-mannosamine + H+ + UDP in the cytosol. UDP-N-acetyl-D-glucosamine 2-epimerase (Hydrolysis) (EC 3.2.1.183, 5.1.3.14, 5.1.3.7), encoded by contig00535_1.

UREA CYCLE
- H2O + 2 H+ + Urea -> CO2 + 2 Ammonium in the cytosol. Urease (EC 3.5.1.5), encoded by contig00228_1 and contig00228_2 and contig00228_3.